One subsystem of 378_genome (pavan-kumar-s/community_modelling), a genome-scale metabolic model of an organism or community that the file does not name: 4 reactions and 7 genes.

1. L-Glutamate:NADP+ oxidoreductase (deaminating), EC 1.4.1.4
   H2O + L-Glutamate + NADP <-> H+ + 2-Oxoglutarate + NADPH + NH3  (cytosol)
   Genes: (NODE_3_349627_348254 or NODE_4_195276_193855) and (NODE_3_205749_207071 or NODE_3_197800_199113) and NODE_4_199789_195305

2. L-Glutamate:ammonia ligase (ADP-forming), EC 6.3.1.2
   ATP + L-Glutamate + NH3 -> H+ + ADP + Phosphate + L-Glutamine  (cytosol)
   Genes: NODE_3_243171_245360 or NODE_4_187430_185247

3. glutamine synthetase, putative, EC 6.3.1.2
   ATP + NH3 + Undecaprenyl-diphospho-N-acetylmuramoyl-(N-acetylglucosamine)-L-alanyl-D-glutamyl-L-lysyl-D-alanyl-D-alanine -> H+ + ADP + Phosphate + Undecaprenyl-diphospho-N-acetylmuramoyl-(N-acetylglucosamine)-L-alanyl-D-glutaminyl-L-lysyl-D-alanyl-D-alanine  (cytosol)
   Genes: NODE_3_243171_245360 or NODE_4_187430_185247

4. glutamine synthetase, putative, EC 6.3.1.2
   ATP + NH3 + Undecaprenyl-diphospho-N-acetylmuramoyl--N-acetylglucosamine-L-ala-D-glu-meso-2-6-diaminopimeloyl-D-ala-D-ala -> H+ + ADP + Phosphate + Undecaprenyl-diphospho-N-acetylmuramoyl-(N-acetylglucosamine)-L-alanyl-D-glutaminyl-meso-2,6-diaminopimeloyl-D-alanyl-D-alanine  (cytosol)
   Genes: NODE_3_243171_245360 or NODE_4_187430_185247

Genes: NODE_3_349627_348254, NODE_4_195276_193855, NODE_3_205749_207071, NODE_3_197800_199113, NODE_4_199789_195305, NODE_3_243171_245360, NODE_4_187430_185247

Subsystem: nitrate reduction V (assimilatory)